Gut microbiome atlas model msp_0179: Fatty acid elongation
Organism: Coprococcus eutactus 1 (metagenomic species pangenome msp_0179)
6 reactions.
The model file names no subsystems; reactions are grouped by the subsystem or pathway that their identifiers have in BiGG, VMH, KEGG or MetaCyc, so a group may be only a fragment of its pathway.

reaction | equation | compartment | EC | gene rule | PMID
Acetyl-CoA:acetyl-CoA C-acetyltransferase | CoA + 3-Oxohexanoyl-CoA -> Acetyl-CoA + Butyryl-CoA | cytosol | 2.3.1.9, 2.3.1.16 | - | -
Octanoyl-CoA:acetyl-CoA C-acyltransferase | CoA + 3-Oxodecanoyl-CoA -> Acetyl-CoA + Octanoyl-CoA | cytosol | 2.3.1.16 | - | -
myristoyl-CoA:acetylCoA C-myristoyltransferase | CoA + 3-Oxopalmitoyl-CoA -> Acetyl-CoA + Myristoyl-CoA | cytosol | 2.3.1.16, 2.3.1.155 | - | -
Decanoyl-CoA:acetyl-CoA C-acyltransferase | CoA + 3-Oxododecanoyl-CoA -> Acetyl-CoA + Decanoyl-CoA | cytosol | 2.3.1.16 | - | -
Hexanoyl-CoA:acetyl-CoA C-acyltransferase | CoA + 3-Oxooctanoyl-CoA -> Acetyl-CoA + Hexanoyl-CoA | cytosol | 2.3.1.16 | - | -
Lauroyl-CoA:acetyl-CoA C-acyltransferase | CoA + 3-Oxotetradecanoyl-CoA -> Acetyl-CoA + Lauroyl-CoA | cytosol | 2.3.1.16 | - | -